Glycerolipid metabolism in Corynebacterium urealyticum (strain ATCC 43042 / DSM 7109)
Subsystem of Path2Models BMID000000141382, a genome-scale metabolic model of Corynebacterium urealyticum (strain ATCC 43042 / DSM 7109). It holds 7 reactions and 10 genes.
The model assigns no subsystems; reactions are grouped by the KEGG pathway of their KEGG reaction, so a group may be only a fragment of its pathway. Arrows are two-way because the pipeline did not curate directions.

1. ATP:(R)-glycerate 3-phosphotransferase, EC 2.7.1.31
   H(+) + 3-phospho-D-glycerate + ADP ⇌ D-glycerate + ATP  (intracellular)
   Genes: cur_1746 or MetaCyc_GJ8Y_1794_MONOMER

2. D-Glyceraldehyde:NAD+ oxidoreductase, EC 1.2.1.3
   H2O + D-glyceraldehyde + NAD(+) ⇌ 2 H(+) + NADH(2-) + D-glycerate  (intracellular)
   Genes: cur_1813 or MetaCyc_GJ8Y_1549_MONOMER or MetaCyc_GJ8Y_1861_MONOMER

3. 1,2-diacyl-sn-glycerol 3-phosphate phosphohydrolase, EC 3.1.3.4, 3.1.3.81
   1,2-diacyl-sn-glycerol + phosphate ⇌ a 1,2-diacylglycerol-3-phosphate + H2O  (intracellular)
   Genes: MetaCyc_GJ8Y_159_MONOMER

4. acyl-CoA:1-acyl-sn-glycerol-3-phosphate 2-O-acyltransferase, EC 2.3.1.51
   a 1,2-diacylglycerol-3-phosphate + CoA ⇌ 1-acyl-sn-glycerol 3-phosphate + acyl-CoA  (intracellular)
   Genes: cur_1227 or MetaCyc_GJ8Y_1256_MONOMER

5. acyl-CoA:sn-glycerol-3-phosphate 1-O-acyltransferase, EC 2.3.1.15
   CoA + 1-acyl-sn-glycerol 3-phosphate ⇌ acyl-CoA + sn-glycerol 3-phosphate(2-)  (intracellular)

6. ATP:glycerol 3-phosphotransferase, EC 2.7.1.30
   H(+) + sn-glycerol 3-phosphate(2-) + ADP ⇌ ATP + alditol  (intracellular)
   Genes: cur_0444 or MetaCyc_GJ8Y_454_MONOMER

7. sn-glycerol-3-phosphate phosphohydrolase, EC 3.1.3.21
   H2O + sn-glycerol 3-phosphate(2-) ⇌ alditol + phosphate  (intracellular)
   Genes: cur_0444

Genes: cur_1746, MetaCyc_GJ8Y_1794_MONOMER, cur_1227, MetaCyc_GJ8Y_1256_MONOMER, cur_0444, MetaCyc_GJ8Y_454_MONOMER, cur_1813, MetaCyc_GJ8Y_1549_MONOMER, MetaCyc_GJ8Y_1861_MONOMER, MetaCyc_GJ8Y_159_MONOMER